One subsystem of bin_018 (David-Lee86/min-com-choc), a genome-scale metabolic model of an organism or community that the file does not name: 5 reactions.

- cob(II)alamin + a → cob(II)alamin-[corrinoid adenosyltranferase] in the cytosol. RXN-19340, no gene assigned.
- 2 cob(II)alamin-[corrinoid adenosyltranferase] + a [reduced flavoprotein] → 2 cob(I)alamin-[corrinoid adenosyltranferase] + an [oxidized flavoprotein] + 2 H+ in the cytosol. RXN-19334, no gene assigned.
- cob(I)alamin-[corrinoid adenosyltranferase] + ATP → adenosylcob(III)alamin-[corrinoid adenosyltranferase] + triphosphate in the cytosol. ATP:cob(I)alamin Co-beta-adenosyltransferase, no gene assigned.
- adenosylcob(III)alamin-[corrinoid adenosyltranferase] → adenosylcobalamin + a in the cytosol. RXN-19366, no gene assigned.
- 2 cob(I)alamin + an [oxidized flavoprotein] + 2 H+ → 2 cob(II)alamin + a [reduced flavoprotein] in the cytosol. RXN-19341, no gene assigned.

Subsystem: adenosylcobalamin salvage from cobalamin